One subsystem of AGORA2 Escherichia coli 1357, a genome-scale metabolic model of Escherichia coli 1357, version 2.01: 22 reactions and 27 genes.

1. Aminoacetone:Oxygen Oxidoreductase (Deaminating) (Flavin-Containing), EC 1.4.3.21, 1.4.3.4, 1.4.3.6
   ammonioacetone + H2O + O2 → Hydrogen peroxide + methylglyoxal + Ammonium  (cytosol)
   Genes: ECOK1357_RS20015
   Rhea 28189; KEGG R02529; MetaNetX MNXR95149

2. aspartate kinase, irreversible
   L-aspartate + ATP → 4-Phospho-L-aspartate + ADP  (cytosol)
   Genes: 670905.3.4225.peg or 670905.3.4308.peg or 670905.3.4694.peg

3. aspartate-semialdehyde dehydrogenase, EC 1.2.1.11
   L-Aspartate 4-semialdehyde + NADP+ + phosphate ⇌ 4-Phospho-L-aspartate + H+ + NADPH  (cytosol)
   Genes: 670905.3.2283_2.peg or 670905.3.3695_2.peg
   MetaNetX MNXR832

4. choline dehydrogenase, EC 1.1.1.-, 1.1.1.1
   Choline + NAD+ → betaine aldehyde + H+ + NADH  (cytosol)
   Genes: ECOK1357_RS14760
   Rhea 33054; KEGG R08557; MetaNetX MNXR96697

5. betaine-aldehyde dehydrogenase, EC 1.2.1.8
   betaine aldehyde + H2O + NAD+ → glycine betaine + 2 H+ + NADH  (cytosol)
   Genes: ECOK1357_RS14765
   Rhea 15308; KEGG R02565; MetaNetX MNXR96237

6. betaine-aldehyde dehydrogenase, EC 1.2.1.8
   betaine aldehyde + H2O + NADP+ → glycine betaine + 2 H+ + NADPH  (cytosol)
   Genes: ECOK1357_RS14765
   Rhea 30070; KEGG R02566; MetaNetX MNXR96238

7. homoserine dehydrogenase (NADH), EC 1.1.1.3
   L-homoserine + NAD+ ⇌ L-Aspartate 4-semialdehyde + H+ + NADH  (cytosol)
   Genes: 670905.3.4225_1.peg or 670905.3.4694_1.peg
   MetaNetX MNXR3044

8. homoserine dehydrogenase (NADPH), EC 1.1.1.3
   L-homoserine + NADP+ ⇌ L-Aspartate 4-semialdehyde + H+ + NADPH  (cytosol)
   Genes: 670905.3.4225.peg or 670905.3.4694.peg
   MetaNetX MNXR3045

9. homoserine kinase, EC 2.7.1.39
   ATP + L-homoserine → ADP + H+ + O-phosphonato-L-homoserine(2-)  (cytosol)
   Genes: 670905.3.4695_6.peg
   Rhea 13988; KEGG R01771; MetaNetX MNXR100737

10. Threonine Synthase, EC 4.2.3.1
   H2O + O-phosphonato-L-homoserine(2-) → phosphate + L-threonine  (cytosol)
   Genes: 670905.3.4696.peg
   KEGG R01466; MetaNetX MNXR104846

11. Threonine aldolase
   L-threonine → Acetaldehyde + Glycine  (cytosol)
   Genes: 670905.3.1361.peg

12. glycine-cleavage complex, EC 1.4.4.2
   Glycine + H+ + Lipoylprotein → S-Aminomethyldihydrolipoylprotein + CO2  (cytosol)
   Genes: ECOK1357_RS09365
   MetaNetX MNXR55549

13. glycine cleavage complex, EC 2.1.2.10
   S-Aminomethyldihydrolipoylprotein + 5,6,7,8-Tetrahydrofolate → Dihydrolipolprotein + 5,10-Methylenetetrahydrofolate + Ammonium  (cytosol)
   Genes: ECOK1357_RS09360 and ECOK1357_RS09355
   MetaNetX MNXR82977

14. glycine-cleavage complex, EC 1.8.1.4
   Dihydrolipolprotein + NAD+ → H+ + Lipoylprotein + NADH  (cytosol)
   Genes: ECOK1357_RS01625 or (ECOK1357_RS09365 and ECOK1357_RS09360) or unknown genes and ECOK1357_RS09360)
   MetaNetX MNXR2572

15. Glycine Hydroxymethyltransferase, Reversible, EC 2.1.2.1
   L-serine + 5,6,7,8-Tetrahydrofolate ⇌ Glycine + H2O + 5,10-Methylenetetrahydrofolate  (cytosol)
   Genes: 670905.3.2062.peg
   Rhea 15484; KEGG R00945; MetaNetX MNXR100142

16. glycine C-acetyltransferase, EC 2.3.1.29
   Acetyl-CoA + Glycine ⇌ L-2-amino-3-oxobutanoic acid + CoA  (cytosol)
   Genes: 670905.3.3267_5.peg or 670905.3.3903_4.peg
   MetaNetX MNXR69171

17. L-threonine dehydrogenase, EC 1.1.1.103
   NAD+ + L-threonine → L-2-amino-3-oxobutanoic acid + H+ + NADH  (cytosol)
   Genes: 670905.3.3902.peg
   MetaNetX MNXR69968

18. L-Threonine Deaminase, EC 4.3.1.19
   L-threonine → 2-Oxobutanoate + Ammonium  (cytosol)
   Genes: 670905.3.3402_2.peg or 670905.3.4052_3.peg
   KEGG R00996; MetaNetX MNXR104714

19. 3-Phospho-D-glycerateNAD+ 2-oxidoreductase, EC 1.1.1.95
   3-Phospho-D-glycerate + NAD+ ⇌ 3-phosphonatooxypyruvate(3-) + H+ + NADH  (cytosol)
   Genes: 670905.3.3061.peg
   MetaNetX MNXR4184

20. Phosphoserine Transaminase, EC 2.6.1.52
   3-phosphonatooxypyruvate(3-) + L-glutamate → 2-Oxoglutarate + O-Phospho-L-serine  (cytosol)
   Genes: 670905.3.1321_2.peg
   Rhea 14332; KEGG R04173; MetaNetX MNXR103225

21. Phosphoserine Phosphatase (L-Serine), EC 3.1.3.3
   H2O + O-Phospho-L-serine → phosphate + L-serine  (cytosol)
   Genes: 670905.3.4677_4.peg
   Rhea 21211; KEGG R00582; MetaNetX MNXR103260

22. d_Serine deaminase, EC 4.3.1.18
   D-serine → Ammonium + Pyruvate  (cytosol)
   Genes: ECOK1357_RS13450
   MetaNetX MNXR84189

Subsystem: Glycine, serine, alanine, and threonine metabolism